One subsystem of AGORA2 Enterococcus faecium ERV1, a genome-scale metabolic model of Enterococcus faecium ERV1, version 2.01: 19 reactions and 2 genes.

- chorismate <-> Isochorismate in the cytosol. isochorismate synthase (EC 5.4.99.6), no gene assigned.
- 2-Oxoglutarate + proton + Isochorismate <-> 2-Succinyl-6-hydroxy-2,4-cyclohexadiene-1-carboxylate + Carbon dioxide + Pyruvate in the cytosol. 2 succinyl 6 hydroxy 2 4 cyclohexadiene 1 carboxylate synthase (EC 4.2.99.20, 2.2.1.9), no gene assigned.
- 2-Succinyl-6-hydroxy-2,4-cyclohexadiene-1-carboxylate -> Water + o-Succinylbenzoate in the cytosol. O-succinylbenzoate-CoA synthase (EC 4.2.1.-), no gene assigned.
- ATP + Coenzyme A + o-Succinylbenzoate -> AMP + Diphosphate + O-Succinylbenzoyl-CoA in the cytosol. o-succinylbenzoate-CoA ligase (EC 6.2.1.26), no gene assigned.
- proton + O-Succinylbenzoyl-CoA -> 1,4-Dihydroxy-2-naphthoyl-CoA + Water in the cytosol. 1,4-dihydroxy-2-naphthoyl-CoA synthase, no gene assigned.
- 1,4-Dihydroxy-2-naphthoyl-CoA + Water -> Coenzyme A + 1,4-Dihydroxy-2-naphthoate + proton in the cytosol. 1,4-dihydroxy-2-naphthoyl-CoA hydrolase, no gene assigned.
- 1,4-Dihydroxy-2-naphthoate + all-trans-Octaprenyl diphosphate -> 2-Demethylmenaquinone 8 + Carbon dioxide + proton + Diphosphate in the cytosol. 1,4-dihydroxy-2-naphthoate octaprenyltransferase, encoded by 1134819.3.2761.peg.
- 2-Demethylmenaquinone 8 + S-Adenosyl-L-methionine <-> S-Adenosyl-L-homocysteine + proton + Menaquinone 8 in the cytosol. S-adenosylmethione:2-demthylmenaquinone methyltransferase (menaquinone 8), no gene assigned.
- S-Adenosyl-L-homocysteine + Menaquinol 7 + Nicotinamide adenine dinucleotide phosphate -> 2-Demethylmenaquinone 7 + S-Adenosyl-L-methionine + Nicotinamide adenine dinucleotide phosphate - reduced in the cytosol. S-adenosylmethione,2-demthylmenaquinone methyltransferase (menaquinone 7), no gene assigned.
- 2-Demethylmenaquinone 7 + Carbon dioxide + Nicotinamide adenine dinucleotide - reduced + Diphosphate -> 1,4-Dihydroxy-2-naphthoate + all-trans-Heptaprenyl diphosphate + Nicotinamide adenine dinucleotide in the cytosol. 1,4-dihydroxy-2-naphthoate polyprenyltransferase (EC 2.5.1.74), no gene assigned.
- 1,4-Dihydroxy-2-naphthoate + proton + all-trans-Octaprenyl diphosphate -> 2-Demethylmenaquinol 8 + Carbon dioxide + Diphosphate in the cytosol. 1,4-dihydroxy-2-naphthoate octaprenyltransferase (EC 2.5.1.74), no gene assigned.
- 2-Demethylmenaquinol 8 + S-Adenosyl-L-methionine -> S-Adenosyl-L-homocysteine + proton + Menaquinol 8 in the cytosol. S-adenosylmethione:2-demthylmenaquinole methyltransferase (menaquinone 8) (EC 2.1.1.163), no gene assigned.
- 2-Octaprenyl-3-methyl-5-hydroxy-6-methoxy-1,4-benzoquinol + S-Adenosyl-L-methionine -> S-Adenosyl-L-homocysteine + proton + Ubiquinol-8 in the cytosol. 3-Dimethylubiquinonol 3-methyltransferase (EC 2.1.1.64), no gene assigned.
- 2-Octaprenyl-6-methoxy-1,4-benzoquinol + S-Adenosyl-L-methionine -> 2-Octaprenyl-3-methyl-6-methoxy- 1,4-benzoquinol + S-Adenosyl-L-homocysteine + proton in the cytosol. 2-Octaprenyl-6-methoxy-benzoquinol methylase (EC 2.1.1.201), no gene assigned.
- 2-Octaprenyl-3-methyl-6-methoxy- 1,4-benzoquinol + 2 ATP + 3 Water + Nicotinamide adenine dinucleotide -> 2-Octaprenyl-3-methyl-5-hydroxy-6-methoxy-1,4-benzoquinol + 2 ADP + 3 proton + Nicotinamide adenine dinucleotide - reduced + 2 hydrogenphosphate in the cytosol. 2-Octaprenyl-3-methyl-6-methoxy-1,4-benzoquinol hydroxylase (anaerobic) (EC 1.14.13.-), no gene assigned.
- O-Succinylbenzoyl-CoA -> Coenzyme A + 1,4-Dihydroxy-2-naphthoate in the cytosol. naphthoate synthase (EC 4.1.3.36), no gene assigned.
- 2-Octaprenyl-6-methoxyphenol + 2 ATP + 3 Water + Nicotinamide adenine dinucleotide -> 2-Octaprenyl-6-methoxy-1,4-benzoquinol + 2 ADP + 3 proton + Nicotinamide adenine dinucleotide - reduced + 2 hydrogenphosphate in the cytosol. 2-octaprenyl-6-methoxyphenol hydroxylase (anaerobic) (EC 1.14.13.-), no gene assigned.
- 3-Octaprenyl-4-hydroxybenzoate + proton -> 2-Octaprenylphenol + Carbon dioxide in the cytosol. Octaprenyl-hydroxybenzoate decarboxylase (EC 4.1.1.-), encoded by 1134819.3.2212_6.peg.
- 2-Octaprenylphenol + 2 ATP + 3 Water + Nicotinamide adenine dinucleotide -> 2-Octaprenyl-6-hydroxyphenol + 2 ADP + 3 proton + Nicotinamide adenine dinucleotide - reduced + 2 hydrogenphosphate in the cytosol. 2-Octaprenylphenol hydroxylase (anaerobic), no gene assigned.

Subsystem: Ubiquinone and other terpenoid-quinone biosynthesis